One subsystem of HB (cumbof/muODE), a genome-scale metabolic model of an organism or community that the file does not name: 14 reactions and 10 genes.

reaction | equation | compartment | EC | gene rule | PMID
glutamate racemase | L-Glutamate <=> D-Glutamate | cytosol | 5.1.1.3 | DS996837_1_63 | -
UDP-N-acetylmuramoyl-L-alanine:D-glutamate ligase(ADP-forming) | ATP + D-Glutamate + UDP-N-acetylmuramoyl-L-alanine => Phosphate + H+ + ADP + UDP-N-acetylmuramoyl-L-alanyl-D-glutamate | cytosol | 6.3.2.9 | DS996842_1_300 | -
UDP-N-acetylmuramoyl-L-alanyl-D-glutamate:(L)-meso-2,6-diaminoheptanedioate gamma-ligase (ADP-forming) | ATP + UDP-N-acetylmuramoyl-L-alanyl-D-glutamate + meso-2,6-Diaminopimelate => Phosphate + H+ + ADP + UDP-N-acetylmuramoyl-L-alanyl-D-gamma-glutamyl-meso-2-6-diaminopimelate | cytosol | 6.3.2.13 | DS996842_1_146 | -
UDP-N-acetylmuramoyl-L-alanyl-D-glutamyl-meso-2,6-diaminoheptanedioate:D-alanyl-D-alanine ligase(ADP-forming) | ATP + Ala-Ala + UDP-N-acetylmuramoyl-L-alanyl-D-gamma-glutamyl-meso-2-6-diaminopimelate => Phosphate + H+ + ADP + UDP-N-acetylmuramoyl-L-alanyl-D-glutamyl-6-carboxy-L-lysyl-D-alanyl- D-alanine | cytosol | 6.3.2.10 | DS996841_1_291 | -
UDP-N-acetylmuramoyl-L-alanyl-gamma-D-glutamyl-meso-2,6-diaminopimeloyl-D-alanyl-D-alanine:undecaprenyl-phosphate phospho-N-acetylmuramoyl-pentapeptide-transferase | UDP-N-acetylmuramoyl-L-alanyl-D-glutamyl-6-carboxy-L-lysyl-D-alanyl- D-alanine + Undecaprenylphosphate <=> UMP + Undecaprenyl-diphospho-N-acetylmuramoyl-L-alanyl-D-glutamyl-meso-2-6-diaminopimeloyl-D-alanyl-D-alanine | cytosol | 2.7.8.13 | DS996842_1_301 | -
UDPMurAc(oyl-L-Ala-D-gamma-Glu-L-Lys-D-Ala-D-Ala):undecaprenyl-phosphate phospho-N-acetylmuramoyl-pentapeptide-transferase | UDPMurAc(oyl-L-Ala-D-gamma-Glu-L-Lys-D-Ala-D-Ala) + Undecaprenylphosphate <=> UMP + MurAc(oyl-L-Ala-D-gamma-Glu-L-Lys-D-Ala-D-Ala)-diphospho- undecaprenol | cytosol | 2.7.8.13 | DS996842_1_301 | -
UDP-N-acetyl-D-glucosamine:N-acetyl-alpha-D-muramyl(oyl-L-Ala-gamma-D-Glu-L-Lys-D-Ala-D-Ala)-diphosphoundecaprenol 4-beta-N-acetylglucosaminlytransferase | UDP-N-acetylglucosamine + MurAc(oyl-L-Ala-D-gamma-Glu-L-Lys-D-Ala-D-Ala)-diphospho- undecaprenol <=> UDP + Undecaprenyl-diphospho-N-acetylmuramoyl-(N-acetylglucosamine)-L-alanyl-gamma-D-glutamyl-L-lysyl-D-alanyl-D-alanine | cytosol | 2.4.1.227 | DS996837_1_34 | -
UDP-N-acetyl-D-glucosamine:undecaprenyl-diphospho-N-acetylmuramoyl-L-alanyl-gamma-D-glutamyl-meso-2,6-diaminopimeloyl-D-alanyl-D-alanine 4-beta-N-acetylglucosaminlytransferase | UDP-N-acetylglucosamine + Undecaprenyl-diphospho-N-acetylmuramoyl-L-alanyl-D-glutamyl-meso-2-6-diaminopimeloyl-D-alanyl-D-alanine <=> UDP + Undecaprenyl-diphospho-N-acetylmuramoyl--N-acetylglucosamine-L-ala-D-glu-meso-2-6-diaminopimeloyl-D-ala-D-ala | cytosol | 2.4.1.227 | DS996837_1_34 | -
Phosphoenolpyruvate:UDP-N-acetyl-D-glucosamine 1-carboxyvinyl-transferase | Phosphoenolpyruvate + UDP-N-acetylglucosamine => Phosphate + UDP-N-acetylglucosamine enolpyruvate | cytosol | 2.5.1.7 | DS996841_1_635 | -
UDP-N-acetylmuramate:NADP+ oxidoreductase | H+ + NADH + UDP-N-acetylglucosamine enolpyruvate => NAD + UDP-MurNAc | cytosol | 1.3.1.98 | DS996837_1_35 | -
UDP-N-acetylmuramate:L-alanine ligase (ADP-forming) | ATP + L-Alanine + UDP-MurNAc => Phosphate + H+ + ADP + UDP-N-acetylmuramoyl-L-alanine | cytosol | 6.3.2.8 | DS996842_1_71 | -
UDP-N-acetylmuramate:NADP+ oxidoreductase | H+ + NADPH + UDP-N-acetylglucosamine enolpyruvate => NADP + UDP-MurNAc | cytosol | 1.3.1.98 | DS996837_1_35 | -
D-AlanineD-Alanine ligase (ADP-forming) | ATP + 2 D-Alanine => Phosphate + H+ + ADP + Ala-Ala | cytosol | 6.3.2.4 | DS996841_1_290 | -
UDP-N-acetylmuramoyl-L-alanyl-D-glutamyl-L-lysine:alanyl-D-alanine ligase (ADP-forming) | ATP + Ala-Ala + UDP-N-acetylmuramoyl-L-alanyl-D-glutamyl-L-lysine => Phosphate + H+ + ADP + UDP-N-acetylmuramoyl-L-alanyl-D-glutamyl-L-lysyl-D-alanyl-D-alanine | cytosol | 6.3.2.10 | DS996841_1_291 | -

Subsystem: PEPTIDOGLYCANSYN-PWY2